One subsystem of AGORA2 Streptococcus agalactiae GB00202, a genome-scale metabolic model of Streptococcus agalactiae GB00202, version 2.01: 4 reactions and 3 genes.

1. Dimethylallyltranstransferase, EC 2.5.1.1
   Dimethylallyl diphosphate + Isopentenyl diphosphate => Geranyl diphosphate + Diphosphate  (cytosol)
   Genes: unknown gene and SAG0315_RS115430 and unknown genes

2. Geranyltranstransferase, EC 2.5.1.10
   Geranyl diphosphate + Isopentenyl diphosphate => Farnesyl diphosphate + Diphosphate  (cytosol)
   Genes: unknown genes and SAG0315_RS115430) or SAG0315_RS115430

3. Farnesyltranstransferase, EC 2.5.1.29
   Farnesyl diphosphate + Isopentenyl diphosphate => 2-trans,6-trans,10-trans-geranylgeranyl diphosphate(3-) + Diphosphate  (cytosol)
   Genes: SAG0315_RS117525

4. Farnesyltranstransferase (Trans, Trans, Cis-Geranylgeranyl Diphosphate-Generating), EC 2.5.1.-
   Farnesyl diphosphate + Isopentenyl diphosphate => Diphosphate + trans,trans,cis-Geranylgeranyl diphosphate  (cytosol)
   Genes: SAG0315_RS113605

Subsystem: Cholesterol metabolism